One subsystem of Path2Models BMID000000141229, a genome-scale metabolic model of Xylella fastidiosa (strain M12): 1 reaction and 4 genes.
The model assigns no subsystems; reactions are grouped by the KEGG pathway of their KEGG reaction, so a group may be only a fragment of its pathway. Arrows are two-way because the pipeline did not curate directions.

1. Acetyl-CoA:carbon-dioxide ligase (ADP-forming), EC 6.4.1.2
   H(+) + malonyl-CoA(5-) + ADP + phosphate ⇌ acetyl-CoA(4-) + ATP + bicarbonate  (intracellular)
   Genes: Xfasm12_0041 or Xfasm12_0042 or Xfasm12_0173 or Xfasm12_0809

Subsystem: Aflatoxin biosynthesis